Pathway: Microbial metabolism in diverse environments - Roseiflexus sp. RS-1 (part 1 of 2)
KEGG pathway rrs01120
Organism: Roseiflexus sp. RS-1 (Prokaryotes > Bacteria > Chloroflexota > Roseiflexus)
Projected from a reference pathway through KEGG orthologs, so not all of it need apply to this organism.
Class: Pathway map

[3-Hydroxypropionate bi-cycle (module M00376, complete in this genome)]
1. Acetyl-CoA <=> Malonyl-CoA. ATP + Acetyl-CoA + HCO3- <=> ADP + Orthophosphate + Malonyl-CoA (R00742, EC 6.4.1.2). Catalysed by acetyl-CoA carboxylase, biotin carboxylase subunit: RoseRS_2908, RoseRS_3203; acetyl-CoA carboxylase carboxyl transferase subunit alpha: RoseRS_0393, RoseRS_3200; acetyl-CoA carboxylase carboxyl transferase subunit beta: RoseRS_0392, RoseRS_3199; acetyl-CoA carboxylase biotin carboxyl carrier protein: RoseRS_3172; acetyl-CoA/propionyl-CoA/long-chain acyl-CoA carboxylase, biotin carboxylase, biotin carboxyl carrier protein: RoseRS_3603.
2. Malonyl-CoA <=> 3-Oxopropanoate. 3-Oxopropanoate + CoA + NADP+ <=> Malonyl-CoA + NADPH + H+ (R00740, EC 1.2.1.75). Catalysed by malonyl-CoA reductase / 3-hydroxypropionate dehydrogenase (NADP+): RoseRS_3201.
3. 3-Oxopropanoate <=> 3-Hydroxypropanoate. 3-Hydroxypropanoate + NADP+ <=> 3-Oxopropanoate + NADPH + H+ (R09289, EC 1.1.1.298). Catalysed by malonyl-CoA reductase / 3-hydroxypropionate dehydrogenase (NADP+): RoseRS_3201.
4. 3-Hydroxypropanoate <=> 3-Hydroxypropionyl-CoA. 3-Hydroxypropionyl-CoA + Diphosphate + AMP <=> 3-Hydroxypropanoate + CoA + ATP (R09286, EC 6.2.1.36). Catalysed by acrylyl-CoA reductase (NADPH) / 3-hydroxypropionyl-CoA dehydratase / 3-hydroxypropionyl-CoA synthetase: RoseRS_3202.
5. 3-Hydroxypropionyl-CoA <=> Propenoyl-CoA. 3-Hydroxypropionyl-CoA <=> Propenoyl-CoA + H2O (R03045, EC 4.2.1.116). Catalysed by acrylyl-CoA reductase (NADPH) / 3-hydroxypropionyl-CoA dehydratase / 3-hydroxypropionyl-CoA synthetase: RoseRS_3202.
6. Propenoyl-CoA <=> Propanoyl-CoA. Propanoyl-CoA + NADP+ <=> Propenoyl-CoA + NADPH + H+ (R00919, EC 1.3.1.84, 1.3.1.-). Catalysed by acrylyl-CoA reductase (NADPH) / 3-hydroxypropionyl-CoA dehydratase / 3-hydroxypropionyl-CoA synthetase: RoseRS_3202; acrylyl-CoA reductase (NADPH): RoseRS_3205.
7. Propanoyl-CoA <=> (S)-Methylmalonyl-CoA. ATP + Propanoyl-CoA + HCO3- <=> ADP + Orthophosphate + (S)-Methylmalonyl-CoA (R01859, EC 6.4.1.3). Catalysed by acetyl-CoA/propionyl-CoA/long-chain acyl-CoA carboxylase, biotin carboxylase, biotin carboxyl carrier protein: RoseRS_3603; propionyl-CoA carboxylase: RoseRS_3827.
8. (S)-Methylmalonyl-CoA <=> (R)-Methylmalonyl-CoA. (R)-Methylmalonyl-CoA <=> (S)-Methylmalonyl-CoA (R02765, EC 5.1.99.1). Catalysed by methylmalonyl-CoA/ethylmalonyl-CoA epimerase: RoseRS_0480.
9. (R)-Methylmalonyl-CoA <=> Succinyl-CoA (R00833, EC 5.4.99.2). Catalysed by methylmalonyl-CoA mutase: RoseRS_0544, RoseRS_0545; methylmalonyl-CoA mutase, N-terminal domain: RoseRS_0214; methylmalonyl-CoA mutase, C-terminal domain: RoseRS_2024.
10. Succinyl-CoA <=> Succinate. Succinyl-CoA + (S)-Malate <=> Succinate + L-Malyl-CoA (R00406, EC 2.8.3.22). Catalysed by succinyl-CoA:(S)-malate CoA-transferase subunit A: RoseRS_4176; succinyl-CoA:(S)-malate CoA-transferase subunit B: RoseRS_4175.
11. Succinate <=> Fumarate. Quinone + Succinate <=> Hydroquinone + Fumarate (R02164, EC 1.3.5.1). Catalysed by succinate dehydrogenase flavoprotein subunit: RoseRS_2399; succinate dehydrogenase iron-sulfur subunit: RoseRS_2398; succinate dehydrogenase cytochrome b subunit: RoseRS_2400.
12. Fumarate <=> (S)-Malate. (S)-Malate <=> Fumarate + H2O (R01082, EC 4.2.1.2). Catalysed by fumarate hydratase, class II: RoseRS_3341.
13. (S)-Malate <=> L-Malyl-CoA. Reaction R00406 (RoseRS_4176, RoseRS_4175), as in step 10 of module M00376.
14. L-Malyl-CoA <=> Acetyl-CoA + Glyoxylate (R00473, EC 4.1.3.24). Catalysed by malyl-CoA/(S)-citramalyl-CoA lyase: RoseRS_4173.
15. From the product of step 6: Propanoyl-CoA <=> L-erythro-3-Methylmalyl-CoA. Propanoyl-CoA + Glyoxylate <=> L-erythro-3-Methylmalyl-CoA (R00934, EC 4.1.3.24). Catalysed by malyl-CoA/(S)-citramalyl-CoA lyase: RoseRS_4173.
16. L-erythro-3-Methylmalyl-CoA <=> 2-Methylfumaryl-CoA. L-erythro-3-Methylmalyl-CoA <=> 2-Methylfumaryl-CoA + H2O (R05076, EC 4.2.1.148). Catalysed by 2-methylfumaryl-CoA hydratase: RoseRS_4172.
17. 2-Methylfumaryl-CoA <=> 3-Methylfumaryl-CoA (R09283, EC 5.4.1.3). Catalysed by 2-methylfumaryl-CoA isomerase: RoseRS_4174.
18. 3-Methylfumaryl-CoA <=> (3S)-Citramalyl-CoA. 3-Methylfumaryl-CoA + H2O <=> (3S)-Citramalyl-CoA (R09282, EC 4.2.1.153). Catalysed by 3-methylfumaryl-CoA hydratase: RoseRS_4177.
19. (3S)-Citramalyl-CoA <=> Acetyl-CoA + Pyruvate (R00237, EC 4.1.3.25). Catalysed by malyl-CoA/(S)-citramalyl-CoA lyase: RoseRS_4173.

[Pentose phosphate pathway, non-oxidative phase, fructose-6P => ribose-5P (module M00007, complete in this genome)]
1. D-Fructose 6-phosphate + D-Glyceraldehyde 3-phosphate <=> D-Erythrose 4-phosphate + D-Xylulose 5-phosphate (R01067, EC 2.2.1.1). Catalysed by transketolase: RoseRS_4614.
2. D-Erythrose 4-phosphate + D-Fructose 6-phosphate <=> Sedoheptulose 7-phosphate + D-Glyceraldehyde 3-phosphate. Sedoheptulose 7-phosphate + D-Glyceraldehyde 3-phosphate <=> D-Erythrose 4-phosphate + D-Fructose 6-phosphate (R08575, EC 2.2.1.2). Catalysed by transaldolase: RoseRS_4615.
3. Sedoheptulose 7-phosphate + D-Glyceraldehyde 3-phosphate <=> D-Ribose 5-phosphate + D-Xylulose 5-phosphate (R01641, EC 2.2.1.1). Catalysed by transketolase: RoseRS_4614.
4. D-Xylulose 5-phosphate <=> D-Ribulose 5-phosphate. D-Ribulose 5-phosphate <=> D-Xylulose 5-phosphate (R01529, EC 5.1.3.1). Catalysed by ribulose-phosphate 3-epimerase: RoseRS_1777.
5. D-Ribulose 5-phosphate <=> D-Ribose 5-phosphate. D-Ribose 5-phosphate <=> D-Ribulose 5-phosphate (R01056, EC 5.3.1.6). Catalysed by ribose 5-phosphate isomerase A: RoseRS_2910.

[CAM (Crassulacean acid metabolism), dark (module M00168, complete in this genome)]
1. Phosphoenolpyruvate + CO2 <=> Oxaloacetate. Orthophosphate + Oxaloacetate <=> H2O + Phosphoenolpyruvate + CO2 (R00345, EC 4.1.1.31). Catalysed by phosphoenolpyruvate carboxylase: RoseRS_2753, RoseRS_3110.
2. Oxaloacetate <=> (S)-Malate. (S)-Malate + NAD+ <=> Oxaloacetate + NADH + H+ (R00342, EC 1.1.1.37). Catalysed by malate dehydrogenase: RoseRS_0253.

[Reductive citrate cycle (Arnon-Buchanan cycle) (module M00173, partly present)]
1. Acetyl-CoA <=> Pyruvate. 2 Reduced ferredoxin + Acetyl-CoA + CO2 + 2 H+ <=> 2 Oxidized ferredoxin + Pyruvate + CoA (R01196, EC 1.2.7.1, 1.2.7.11). Catalysed by 2-oxoglutarate/2-oxoacid ferredoxin oxidoreductase subunit alpha: RoseRS_1370, RoseRS_1551; 2-oxoglutarate/2-oxoacid ferredoxin oxidoreductase subunit beta: RoseRS_1369, RoseRS_1552; pyruvate-ferredoxin/flavodoxin oxidoreductase: RoseRS_1213. Alternatively: Pyruvate + CoA + Oxidized flavodoxin <=> Acetyl-CoA + CO2 + Reduced flavodoxin (R10866, EC 1.2.8.1). Catalysed by pyruvate-ferredoxin/flavodoxin oxidoreductase: RoseRS_1213.
2. Pyruvate <=> Phosphoenolpyruvate. ATP + Pyruvate + Orthophosphate <=> AMP + Phosphoenolpyruvate + Diphosphate (R00206, EC 2.7.9.1). Catalysed by pyruvate, orthophosphate dikinase: RoseRS_1064.
3. Phosphoenolpyruvate <=> Oxaloacetate. Reaction R00345 (RoseRS_2753, RoseRS_3110), as in step 1 of module M00168.
4. Oxaloacetate <=> (S)-Malate. Reaction R00342 (RoseRS_0253), as in step 2 of module M00168.
5. (S)-Malate <=> Fumarate. Reaction R01082 (RoseRS_3341), as in step 12 of module M00376.
6. Fumarate <=> Succinate. Reaction R02164 (RoseRS_2399, RoseRS_2398, RoseRS_2400), as in step 11 of module M00376.
7. Succinate <=> Succinyl-CoA. ATP + Succinate + CoA <=> ADP + Orthophosphate + Succinyl-CoA (R00405, EC 6.2.1.5). Catalysed by succinyl-CoA synthetase alpha subunit: RoseRS_3250; succinyl-CoA synthetase beta subunit: RoseRS_3930.
8. Succinyl-CoA <=> 2-Oxoglutarate. 2 Reduced ferredoxin + Succinyl-CoA + CO2 + 2 H+ <=> 2 Oxidized ferredoxin + 2-Oxoglutarate + CoA (R01197, EC 1.2.7.11, 1.2.7.3). Catalysed by 2-oxoglutarate/2-oxoacid ferredoxin oxidoreductase subunit alpha: RoseRS_1370, RoseRS_1551; 2-oxoglutarate/2-oxoacid ferredoxin oxidoreductase subunit beta: RoseRS_1369, RoseRS_1552; 2-oxoglutarate ferredoxin oxidoreductase subunit delta: RoseRS_1371; 2-oxoglutarate ferredoxin oxidoreductase subunit gamma: RoseRS_1368.
9. 2-Oxoglutarate <=> Isocitrate. Isocitrate + NADP+ <=> 2-Oxoglutarate + CO2 + NADPH + H+ (R00267, EC 1.1.1.42). Catalysed by isocitrate dehydrogenase: RoseRS_0785.
10. Isocitrate <=> cis-Aconitate. Isocitrate <=> cis-Aconitate + H2O (R01900, EC 4.2.1.3). Catalysed by aconitate hydratase: RoseRS_0235.
11. cis-Aconitate <=> Citrate. Citrate <=> cis-Aconitate + H2O (R01325, EC 4.2.1.3). Catalysed by aconitate hydratase: RoseRS_0235.
12. Citrate <=> (3S)-Citryl-CoA. Reaction R01322. No gene is listed for this step.
13. (3S)-Citryl-CoA <=> Oxaloacetate + Acetyl-CoA. Reaction R00354. No gene is listed for this step.

[Pentose phosphate pathway (Pentose phosphate cycle) (module M00004, partly present)]
1. beta-D-Glucose 6-phosphate <=> D-Glucono-1,5-lactone 6-phosphate. beta-D-Glucose 6-phosphate + NADP+ <=> D-Glucono-1,5-lactone 6-phosphate + NADPH + H+ (R02736, EC 1.1.1.363, 1.1.1.49). Catalysed by glucose-6-phosphate 1-dehydrogenase: RoseRS_2562. Alternatively: beta-D-Glucose 6-phosphate + NAD+ <=> D-Glucono-1,5-lactone 6-phosphate + NADH + H+ (R10907, EC 1.1.1.363). Catalysed by glucose-6-phosphate 1-dehydrogenase: RoseRS_2562.
2. D-Glucono-1,5-lactone 6-phosphate <=> 6-Phospho-D-gluconate. Reaction R02035. No gene is listed for this step.
3. 6-Phospho-D-gluconate <=> D-Ribulose 5-phosphate. 6-Phospho-D-gluconate + NADP+ <=> D-Ribulose 5-phosphate + CO2 + NADPH + H+ (R01528, EC 1.1.1.44). Catalysed by 6-phosphogluconate dehydrogenase: RoseRS_4286. Alternatively: 6-Phospho-D-gluconate + NAD+ <=> D-Ribulose 5-phosphate + CO2 + NADH + H+ (R10221, EC 1.1.1.343). Catalysed by 6-phosphogluconate dehydrogenase: RoseRS_4286.
4. D-Ribulose 5-phosphate <=> D-Xylulose 5-phosphate. Reaction R01529 (RoseRS_1777), as in step 4 of module M00007.
5. From the product of step 3: D-Ribulose 5-phosphate <=> D-Ribose 5-phosphate. Reaction R01056 (RoseRS_2910), as in step 5 of module M00007.
6. D-Ribose 5-phosphate + D-Xylulose 5-phosphate <=> Sedoheptulose 7-phosphate + D-Glyceraldehyde 3-phosphate. Reaction R01641 (RoseRS_4614), as in step 3 of module M00007.
7. Sedoheptulose 7-phosphate + D-Glyceraldehyde 3-phosphate <=> D-Erythrose 4-phosphate + D-Fructose 6-phosphate. Reaction R08575 (RoseRS_4615), as in step 2 of module M00007.
8. D-Erythrose 4-phosphate + D-Xylulose 5-phosphate <=> D-Fructose 6-phosphate + D-Glyceraldehyde 3-phosphate. Reaction R01067 (RoseRS_4614), as in step 1 of module M00007.
9. D-Fructose 6-phosphate <=> alpha-D-Glucose 6-phosphate. alpha-D-Glucose 6-phosphate <=> D-Fructose 6-phosphate (R13199, EC 5.3.1.9). Catalysed by glucose-6-phosphate isomerase: RoseRS_4356.
10. alpha-D-Glucose 6-phosphate <=> beta-D-Glucose 6-phosphate (R02739, EC 5.3.1.9). Catalysed by glucose-6-phosphate isomerase: RoseRS_4356.

[Reductive pentose phosphate cycle (Calvin cycle) (module M00165, partly present)]
1. CO2 + D-Ribulose 1,5-bisphosphate <=> 3-Phospho-D-glycerate. Reaction R00024. No gene is listed for this step.
2. 3-Phospho-D-glycerate <=> 3-Phospho-D-glyceroyl phosphate. ATP + 3-Phospho-D-glycerate <=> ADP + 3-Phospho-D-glyceroyl phosphate (R01512, EC 2.7.2.3). Catalysed by phosphoglycerate kinase: RoseRS_1473.
3. 3-Phospho-D-glyceroyl phosphate <=> D-Glyceraldehyde 3-phosphate. D-Glyceraldehyde 3-phosphate + Orthophosphate + NAD+ <=> 3-Phospho-D-glyceroyl phosphate + NADH + H+ (R01061, EC 1.2.1.12). Catalysed by glyceraldehyde 3-phosphate dehydrogenase (phosphorylating): RoseRS_0387, RoseRS_1851.
4. D-Glyceraldehyde 3-phosphate <=> Glycerone phosphate (R01015, EC 5.3.1.1). Catalysed by triosephosphate isomerase (TIM): RoseRS_3813.
5. D-Glyceraldehyde 3-phosphate + Glycerone phosphate <=> D-Fructose 1,6-bisphosphate. D-Fructose 1,6-bisphosphate <=> Glycerone phosphate + D-Glyceraldehyde 3-phosphate (R01068, EC 4.1.2.13). Catalysed by fructose 1,6-bisphosphate aldolase/phosphatase: RoseRS_2049.
6. D-Fructose 1,6-bisphosphate <=> D-Fructose 6-phosphate. D-Fructose 1,6-bisphosphate + H2O <=> D-Fructose 6-phosphate + Orthophosphate (R00762, EC 3.1.3.11). Catalysed by fructose 1,6-bisphosphate aldolase/phosphatase: RoseRS_2049; fructose-1,6-bisphosphatase II: RoseRS_4129, RoseRS_4187.
7. D-Fructose 6-phosphate + D-Glyceraldehyde 3-phosphate <=> D-Erythrose 4-phosphate + D-Xylulose 5-phosphate. Reaction R01067 (RoseRS_4614), as in step 1 of module M00007.
8. D-Erythrose 4-phosphate + Glycerone phosphate <=> Sedoheptulose 1,7-bisphosphate. Reaction R01829. No gene is listed for this step.
9. From the product of step 7: D-Erythrose 4-phosphate + D-Fructose 6-phosphate <=> Sedoheptulose 7-phosphate + D-Glyceraldehyde 3-phosphate. Reaction R08575 (RoseRS_4615), as in step 2 of module M00007.
10. From the product of step 8: Sedoheptulose 1,7-bisphosphate <=> Sedoheptulose 7-phosphate. Reaction R01845. No gene is listed for this step.
11. Sedoheptulose 7-phosphate + D-Glyceraldehyde 3-phosphate <=> D-Ribose 5-phosphate + D-Xylulose 5-phosphate. Reaction R01641 (RoseRS_4614), as in step 3 of module M00007.
12. D-Ribose 5-phosphate <=> D-Ribulose 5-phosphate. Reaction R01056 (RoseRS_2910), as in step 5 of module M00007.
13. From the product of step 11: D-Xylulose 5-phosphate <=> D-Ribulose 5-phosphate. Reaction R01529 (RoseRS_1777), as in step 4 of module M00007.
14. D-Ribulose 5-phosphate <=> D-Ribulose 1,5-bisphosphate. Reaction R01523. No gene is listed for this step.

[Formaldehyde assimilation, serine pathway (module M00346, partly present)]
1. Glycine <=> L-Serine. 5,10-Methylenetetrahydrofolate + Glycine + H2O <=> Tetrahydrofolate + L-Serine (R00945, EC 2.1.2.1). Catalysed by glycine hydroxymethyltransferase: RoseRS_0389.
2. L-Serine <=> Hydroxypyruvate. Reaction R00588. No gene is listed for this step.
3. Hydroxypyruvate <=> D-Glycerate. D-Glycerate + NAD+ <=> Hydroxypyruvate + NADH + H+ (R01388, EC 1.1.1.26). Catalysed by glyoxylate reductase: RoseRS_0216.
4. D-Glycerate <=> 2-Phospho-D-glycerate. D-Glycerate + ATP <=> 2-Phospho-D-glycerate + ADP (R08572, EC 2.7.1.165). Catalysed by glycerate 2-kinase: RoseRS_1997.
5. 2-Phospho-D-glycerate <=> Phosphoenolpyruvate. 2-Phospho-D-glycerate <=> Phosphoenolpyruvate + H2O (R00658, EC 4.2.1.11). Catalysed by enolase 1/2/3: RoseRS_4532.
6. Phosphoenolpyruvate <=> Oxaloacetate. Reaction R00345 (RoseRS_2753, RoseRS_3110), as in step 1 of module M00168.
7. Oxaloacetate <=> (S)-Malate. Reaction R00342 (RoseRS_0253), as in step 2 of module M00168.
8. (S)-Malate <=> L-Malyl-CoA. Reaction R01256. No gene is listed for this step.
9. L-Malyl-CoA <=> Glyoxylate. Reaction R00473 (RoseRS_4173), as in step 14 of module M00376.
10. Glyoxylate <=> Glycine. Reaction R00588. No gene is listed for this step.

[F420 biosynthesis, archaea (module M00378, partly present)]
1. 5-Amino-6-(1-D-ribitylamino)uracil <=> 5-Amino-5-(4-hydroxybenzyl)-6-(D-ribitylimino)-5,6-dihydrouracil. Reaction R12161. No gene is listed for this step.
2. 5-Amino-5-(4-hydroxybenzyl)-6-(D-ribitylimino)-5,6-dihydrouracil <=> 7,8-Didemethyl-8-hydroxy-5-deazariboflavin. Reaction R12162. No gene is listed for this step.
3. New starting compound: (2S)-2-Phospholactate <=> (2S)-Lactyl-2-diphospho-5'-guanosine. (2S)-2-Phospholactate + GTP <=> (2S)-Lactyl-2-diphospho-5'-guanosine + Diphosphate (R09397, EC 2.7.7.68). Catalysed by 2-phospho-L-lactate/phosphoenolpyruvate guanylyltransferase: RoseRS_1139.
4. (2S)-Lactyl-2-diphospho-5'-guanosine + 7,8-Didemethyl-8-hydroxy-5-deazariboflavin <=> Coenzyme F420-0. 7,8-Didemethyl-8-hydroxy-5-deazariboflavin + (2S)-Lactyl-2-diphospho-5'-guanosine <=> Coenzyme F420-0 + GMP (R09398, EC 2.7.8.28). Catalysed by LPPG:FO 2-phospho-L-lactate transferase: RoseRS_1138.
5. Coenzyme F420-0 <=> Coenzyme F420-1. Coenzyme F420-0 + GTP + L-Glutamate <=> Coenzyme F420-1 + GDP + Orthophosphate (R09399, EC 6.3.2.31). Catalysed by coenzyme F420-0:L-glutamate ligase / coenzyme F420-1:gamma-L-glutamate ligase: RoseRS_1136.
6. Coenzyme F420-1 <=> Coenzyme F420. Coenzyme F420-1 + GTP + L-Glutamate <=> Coenzyme F420 + GDP + Orthophosphate (R09400, EC 6.3.2.34). Catalysed by coenzyme F420-0:L-glutamate ligase / coenzyme F420-1:gamma-L-glutamate ligase: RoseRS_1136.

[Further reactions]
- (S)-3-Hydroxybutanoyl-CoA <=> Acetoacetyl-CoA. (S)-3-Hydroxybutanoyl-CoA + NAD+ <=> Acetoacetyl-CoA + NADH + H+ (R01975, EC 1.1.1.35). Catalysed by 3-hydroxyacyl-CoA dehydrogenase: RoseRS_2970.
- Acetoacetyl-CoA <=> Acetyl-CoA. 2 Acetyl-CoA <=> CoA + Acetoacetyl-CoA (R00238, EC 2.3.1.16, 2.3.1.9). Catalysed by acetyl-CoA C-acetyltransferase: RoseRS_0429, RoseRS_3911, RoseRS_4348; acetyl-CoA acyltransferase: RoseRS_2545, RoseRS_2969.
- 2-Hydroxymuconate semialdehyde <=> 2-Hydroxymuconate. 2-Hydroxymuconate semialdehyde + NAD+ + H2O <=> 2-Hydroxymuconate + NADH + H+ (R02762, EC 1.2.1.85). Catalysed by aminomuconate-semialdehyde/2-hydroxymuconate-6-semialdehyde dehydrogenase: RoseRS_2577.
- 2-Hydroxymuconate <=> gamma-Oxalocrotonate (R03966, EC 5.3.2.6). Catalysed by 4-oxalocrotonate tautomerase: RoseRS_2575.
- 2-Hydroxy-2,4-pentadienoate <=> 4-Hydroxy-2-oxopentanoate. 2-Hydroxy-2,4-pentadienoate + H2O <=> 4-Hydroxy-2-oxopentanoate (R02601, EC 4.2.1.80). Catalysed by 2-keto-4-pentenoate hydratase: RoseRS_2578.
- 4-Hydroxy-2-oxopentanoate <=> Pyruvate + Acetaldehyde. Acetaldehyde + Pyruvate <=> 4-Hydroxy-2-oxopentanoate (R00750, EC 4.1.3.39). Catalysed by 4-hydroxy 2-oxovalerate aldolase: RoseRS_2573.
- Acetaldehyde <=> Acetyl-CoA. Acetaldehyde + CoA + NAD+ <=> Acetyl-CoA + NADH + H+ (R00228, EC 1.2.1.10). Catalysed by acetaldehyde dehydrogenase: RoseRS_2572.
- 2-Hydroxy-5-methyl-cis,cis-muconic semialdehyde <=> 2-Hydroxy-5-methyl-cis,cis-muconate. 2-Hydroxy-5-methyl-cis,cis-muconic semialdehyde + NAD+ + H2O <=> 2-Hydroxy-5-methyl-cis,cis-muconate + NADH + H+ (R05353, EC 1.2.1.85). Catalysed by aminomuconate-semialdehyde/2-hydroxymuconate-6-semialdehyde dehydrogenase: RoseRS_2577.
- 2-Hydroxy-5-methyl-cis,cis-muconate <=> 2-Oxo-5-methyl-cis-muconate (R05389, EC 5.3.2.6). Catalysed by 4-oxalocrotonate tautomerase: RoseRS_2575.
- (R)-2-Hydroxybutane-1,2,4-tricarboxylate <=> (Z)-But-1-ene-1,2,4-tricarboxylate. (R)-2-Hydroxybutane-1,2,4-tricarboxylate <=> (Z)-But-1-ene-1,2,4-tricarboxylate + H2O (R03444, EC 4.2.1.114). Catalysed by methanogen homoaconitase large subunit: RoseRS_1053; methanogen homoaconitase small subunit: RoseRS_1056.
- (Z)-But-1-ene-1,2,4-tricarboxylate <=> Homoisocitrate. Homoisocitrate <=> (Z)-But-1-ene-1,2,4-tricarboxylate + H2O (R04371, EC 4.2.1.114). Catalysed by methanogen homoaconitase large subunit: RoseRS_1053; methanogen homoaconitase small subunit: RoseRS_1056.
- (R)-2-Hydroxybutane-1,2,4-tricarboxylate <=> Homoisocitrate (R09720, EC 4.2.1.114). Catalysed by methanogen homoaconitase large subunit: RoseRS_1053; methanogen homoaconitase small subunit: RoseRS_1056.
- Homoisocitrate <=> 2-Oxoadipate. Homoisocitrate + NAD+ <=> 2-Oxoadipate + CO2 + NADH + H+ (R01934, EC 1.1.1.87). Catalysed by homoisocitrate dehydrogenase: RoseRS_1057.
- (R)-(Homo)2-citrate <=> cis-(Homo)2-aconitate. (R)-(Homo)2-citrate <=> cis-(Homo)2-aconitate + H2O (R10392, EC 4.2.1.114). Catalysed by methanogen homoaconitase large subunit: RoseRS_1053; methanogen homoaconitase small subunit: RoseRS_1056.
- cis-(Homo)2-aconitate <=> (-)-threo-Iso(homo)2-citrate. cis-(Homo)2-aconitate + H2O <=> (-)-threo-Iso(homo)2-citrate (R10393, EC 4.2.1.114). Catalysed by methanogen homoaconitase large subunit: RoseRS_1053; methanogen homoaconitase small subunit: RoseRS_1056.
- (R)-(Homo)2-citrate <=> (-)-threo-Iso(homo)2-citrate (R10391, EC 4.2.1.114). Catalysed by methanogen homoaconitase large subunit: RoseRS_1053; methanogen homoaconitase small subunit: RoseRS_1056.
- (R)-(Homo)3-citrate <=> cis-(Homo)3-aconitate. (R)-(Homo)3-citrate <=> cis-(Homo)3-aconitate + H2O (R10395, EC 4.2.1.114). Catalysed by methanogen homoaconitase large subunit: RoseRS_1053; methanogen homoaconitase small subunit: RoseRS_1056.
- cis-(Homo)3-aconitate <=> (-)-threo-Iso(homo)3-citrate. cis-(Homo)3-aconitate + H2O <=> (-)-threo-Iso(homo)3-citrate (R10396, EC 4.2.1.114). Catalysed by methanogen homoaconitase large subunit: RoseRS_1053; methanogen homoaconitase small subunit: RoseRS_1056.
- (R)-(Homo)3-citrate <=> (-)-threo-Iso(homo)3-citrate (R10394, EC 4.2.1.114). Catalysed by methanogen homoaconitase large subunit: RoseRS_1053; methanogen homoaconitase small subunit: RoseRS_1056.
- (2S)-Ethylmalonyl-CoA <=> (2R)-Ethylmalonyl-CoA (R09979, EC 5.1.99.1). Catalysed by methylmalonyl-CoA/ethylmalonyl-CoA epimerase: RoseRS_0480.
- Oxaloacetate + Acetyl-CoA <=> Citrate. Citrate + CoA <=> Acetyl-CoA + H2O + Oxaloacetate (R00351, EC 2.3.3.1). Catalysed by citrate synthase: RoseRS_3488.
- Isocitrate <=> Oxalosuccinate. Isocitrate + NADP+ <=> Oxalosuccinate + NADPH + H+ (R01899, EC 1.1.1.42). Catalysed by isocitrate dehydrogenase: RoseRS_0785.
- Oxalosuccinate <=> 2-Oxoglutarate. Oxalosuccinate <=> 2-Oxoglutarate + CO2 (R00268, EC 1.1.1.42). Catalysed by isocitrate dehydrogenase: RoseRS_0785.
- 2-Oxoglutarate <=> L-Glutamate. L-Glutamate + NADP+ + H2O <=> 2-Oxoglutarate + Ammonia + NADPH + H+ (R00248, EC 1.4.1.3). Catalysed by glutamate dehydrogenase (NAD(P)+): RoseRS_1722, RoseRS_4385.
- 5-Aminopentanoate <=> 5-Oxopentanoate. 5-Aminopentanoate + 2-Oxoglutarate <=> 5-Oxopentanoate + L-Glutamate (R02274, EC 2.6.1.48). Catalysed by 4-aminobutyrate aminotransferase / (S)-3-amino-2-methylpropionate transaminase / 5-aminovalerate transaminase: RoseRS_4570.
- trans-Cinnamate <=> cis-3-(3-Carboxyethenyl)-3,5-cyclohexadiene-1,2-diol. trans-Cinnamate + Oxygen + NADH + H+ <=> cis-3-(3-Carboxyethenyl)-3,5-cyclohexadiene-1,2-diol + NAD+ (R06783, EC 1.14.12.19). Catalysed by 3-phenylpropionate/trans-cinnamate dioxygenase ferredoxin component: RoseRS_0716.
- 3-Oxoadipyl-CoA <=> Succinyl-CoA. Succinyl-CoA + Acetyl-CoA <=> CoA + 3-Oxoadipyl-CoA (R00829, EC 2.3.1.16). Catalysed by acetyl-CoA acyltransferase: RoseRS_2545, RoseRS_2969.
- Acetate <=> Acetyl-CoA. ATP + Acetate + CoA <=> AMP + Diphosphate + Acetyl-CoA (R00235, EC 6.2.1.1). Catalysed by acetyl-CoA synthetase: RoseRS_2003, RoseRS_2004.
- Formate + Tetrahydrofolate <=> 10-Formyltetrahydrofolate. Tetrahydrofolate + Formate + ATP <=> ADP + Orthophosphate + 10-Formyltetrahydrofolate (R00943, EC 6.3.4.3). Catalysed by formate--tetrahydrofolate ligase: RoseRS_0219.
- 10-Formyltetrahydrofolate <=> 5,10-Methenyltetrahydrofolate. 5,10-Methenyltetrahydrofolate + H2O <=> 10-Formyltetrahydrofolate + H+ (R01655, EC 3.5.4.9). Catalysed by methylenetetrahydrofolate dehydrogenase (NADP+) / methenyltetrahydrofolate cyclohydrolase: RoseRS_4392.
- 5,10-Methenyltetrahydrofolate <=> 5,10-Methylenetetrahydrofolate. 5,10-Methylenetetrahydrofolate + NADP+ <=> 5,10-Methenyltetrahydrofolate + NADPH (R01220, EC 1.5.1.5). Catalysed by methylenetetrahydrofolate dehydrogenase (NADP+) / methenyltetrahydrofolate cyclohydrolase: RoseRS_4392.
- 5,10-Methylenetetrahydrofolate <=> 5-Methyltetrahydrofolate. 5-Methyltetrahydrofolate + NAD+ <=> 5,10-Methylenetetrahydrofolate + NADH + H+ (R07168, EC 1.5.1.54). Catalysed by methylenetetrahydrofolate reductase (NADH): RoseRS_2032.
- Maleamate <=> Maleic acid. Maleic acid + Ammonia <=> Maleamate + H2O (R03540, EC 3.5.1.107). Catalysed by maleamate amidohydrolase: RoseRS_0048.
- (2R)-O-Phospho-3-sulfolactate <=> (2R)-3-Sulfolactate. (2R)-O-Phospho-3-sulfolactate + H2O <=> (2R)-3-Sulfolactate + Orthophosphate (R05789, EC 3.1.3.71). Catalysed by 2-phosphosulfolactate phosphatase: RoseRS_4350.
- (2R)-3-Sulfolactate <=> 3-Sulfopyruvate. (2R)-3-Sulfolactate + NAD+ <=> 3-Sulfopyruvate + NADH + H+ (R07136, EC 1.1.1.37). Catalysed by malate dehydrogenase: RoseRS_0253.
- D-Glyceraldehyde <=> D-Glycerate. D-Glyceraldehyde + H2O + Oxidized ferredoxin <=> D-Glycerate + H+ + Reduced ferredoxin (R08571, EC 1.2.7.5). Catalysed by aldehyde:ferredoxin oxidoreductase: RoseRS_4359.
- L-Aspartate <=> 4-Phospho-L-aspartate. ATP + L-Aspartate <=> ADP + 4-Phospho-L-aspartate (R00480, EC 2.7.2.4). Catalysed by aspartate kinase: RoseRS_2031; bifunctional aspartokinase / homoserine dehydrogenase 1: RoseRS_3079.
- 4-Phospho-L-aspartate <=> L-Aspartate 4-semialdehyde. L-Aspartate 4-semialdehyde + Orthophosphate + NADP+ <=> 4-Phospho-L-aspartate + NADPH + H+ (R02291, EC 1.2.1.11). Catalysed by aspartate-semialdehyde dehydrogenase: RoseRS_3078.
- L-Xylulose 5-phosphate <=> L-Ribulose 5-phosphate. L-Ribulose 5-phosphate <=> L-Xylulose 5-phosphate (R03244, EC 5.1.3.22). Catalysed by L-ribulose-5-phosphate 3-epimerase: RoseRS_1229.
- 2-Dehydro-3-deoxy-D-gluconate <=> 2-Dehydro-3-deoxy-6-phospho-D-gluconate. ATP + 2-Dehydro-3-deoxy-D-gluconate <=> ADP + 2-Dehydro-3-deoxy-6-phospho-D-gluconate (R01541, EC 2.7.1.45). Catalysed by 2-dehydro-3-deoxygluconokinase: RoseRS_3696.
- D-Fructose 6-phosphate <=> D-Fructose 1,6-bisphosphate. ATP + D-Fructose 6-phosphate <=> ADP + D-Fructose 1,6-bisphosphate (R00756, EC 2.7.1.11). Catalysed by 6-phosphofructokinase 1: RoseRS_2734; ATP-dependent phosphofructokinase / diphosphate-dependent phosphofructokinase: RoseRS_1829, RoseRS_1831.
- Sulfate <=> Adenylyl sulfate. ATP + Sulfate <=> Diphosphate + Adenylyl sulfate (R00529, EC 2.7.7.4). Catalysed by sulfate adenylyltransferase: RoseRS_3336.
- 3'-Phosphoadenylyl sulfate <=> Sulfite. Thioredoxin + 3'-Phosphoadenylyl sulfate <=> Thioredoxin disulfide + Sulfite + Adenosine 3',5'-bisphosphate (R02021, EC 1.8.4.8). Catalysed by phosphoadenosine phosphosulfate reductase: RoseRS_0739.
- 2-Oxo-2,3-dihydrofuran-5-acetate <=> 3-Oxoadipate. 2-Oxo-2,3-dihydrofuran-5-acetate + H2O <=> 3-Oxoadipate (R02991, EC 3.1.1.24). Catalysed by 3-oxoadipate enol-lactonase: RoseRS_2225.
- Acetaldehyde <=> Acetate. Acetaldehyde + NAD+ + H2O <=> Acetate + NADH + H+ (R00710, EC 1.2.1.3). Catalysed by aldehyde dehydrogenase (NAD+): RoseRS_0265.
